D-Glutamine and D-glutamate metabolism in Jonesia denitrificans (strain ATCC 14870 / DSM 20603 / CIP 55134)
Subsystem of Path2Models BMID000000140804, a genome-scale metabolic model of Jonesia denitrificans (strain ATCC 14870 / DSM 20603 / CIP 55134). It holds 6 reactions and 17 genes.
The model assigns no subsystems; reactions are grouped by the KEGG pathway of their KEGG reaction, so a group may be only a fragment of its pathway. Arrows are two-way because the pipeline did not curate directions.

1. UDP-N-acetylmuramoyl-L-alanine:D-glutamate ligase(ADP-forming) (MNXR5205_i), EC 6.3.2.9
   H(+) + ADP + phosphate + UDP-N-acetylmuramoyl-L-alanyl-D-glutamate(4-) <-> UDP-N-acetylmuramoyl-L-alaninate(3-) + ATP + D-glutamate  (intracellular)
   Genes: Jden_1072 or MetaCyc_GH77_1103_MONOMER

2. glutamate racemase (MNXR31606_i), EC 5.1.1.3
   L-glutamate <-> D-glutamate  (intracellular)
   Genes: Jden_0885 or MetaCyc_GH77_910_MONOMER

3. UDP-N-acetylmuramate:L-alanine ligase (ADP-forming) (MNXR55986_i), EC 6.3.2.8
   H(+) + UDP-N-acetylmuramoyl-L-alaninate(3-) + ADP + phosphate <-> ATP + L-alanine zwitterion + UDP-N-acetyl-alpha-D-muramate  (intracellular)
   Genes: Jden_1075 or MetaCyc_GH77_1106_MONOMER

4. L-Glutamine amidohydrolase (MNXR32746_i), EC 1.4.1.13, 1.4.7.1, 3.5.1.2, 3.5.1.38, 4.3.3.6, 6.3.5.4, 6.3.5.5
   H2O + L-glutamine zwitterion <-> NH4(+) + L-glutamate  (intracellular)
   Genes: Jden_1484 or Jden_1487 or MetaCyc_GH77_869_MONOMER or MetaCyc_GH77_1257_MONOMER or MetaCyc_GH77_1360_MONOMER or MetaCyc_GH77_1361_MONOMER or MetaCyc_GH77_1256_MONOMER

5. L-Glutamate:NADP+ oxidoreductase (deaminating) (MNXR33333_i), EC 1.4.1.13, 1.4.1.2, 1.4.1.3, 1.4.1.4
   H2O + NADP(+) + L-glutamate <-> H(+) + NH4(+) + 2-oxoglutarate + NADPH  (intracellular)
   Genes: Jden_2359 or Jden_1219 or Jden_1220 or MetaCyc_GH77_1257_MONOMER or MetaCyc_GH77_2434_MONOMER

6. L-glutamate:NAD+ oxidoreductase (deaminating) (MNXR32818_i), EC 1.4.1.2, 1.4.1.3, 1.4.1.4
   H2O + NAD(+) + L-glutamate <-> H(+) + NADH(2-) + NH4(+) + 2-oxoglutarate  (intracellular)
   Genes: Jden_2359 or Jden_1219 or Jden_1220